Lysine biosynthesis in Francisella tularensis subsp. novicida (strain U112)
Subsystem of Path2Models BMID000000141517, a genome-scale metabolic model of Francisella tularensis subsp. novicida (strain U112). It holds 17 reactions and 22 genes.
The model assigns no subsystems; reactions are grouped by the KEGG pathway of their KEGG reaction, so a group may be only a fragment of its pathway. Arrows are two-way because the pipeline did not curate directions.

1. ATP:L-aspartate 4-phosphotransferase, EC 2.7.2.4
   ATP + L-aspartate(1-) <=> 4-phosphonato-L-aspartic acid(2-) + ADP  (intracellular)
   Genes: FTN_0525 or FTN_1730 or MetaCyc_GC4M_1729_MONOMER

2. L-Aspartate-4-semialdehyde:NADP+ oxidoreductase (phosphorylating), EC 1.2.1.11
   H(+) + 4-phosphonato-L-aspartic acid(2-) + NADPH <=> L-aspartate 4-semialdehyde + NADP(+) + phosphate  (intracellular)
   Genes: FTN_0524 or MetaCyc_GC4M_523_MONOMER

3. L-Homoserine:NAD+ oxidoreductase, EC 1.1.1.3
   H(+) + NADH(2-) + L-aspartate 4-semialdehyde <=> L-homoserine zwitterion + NAD(+)  (intracellular)
   Genes: FTN_0525

4. L-homoserine:NADP+ oxidoreductase, EC 1.1.1.3
   H(+) + L-aspartate 4-semialdehyde + NADPH <=> L-homoserine zwitterion + NADP(+)  (intracellular)
   Genes: FTN_0525 or MetaCyc_GC4M_524_MONOMER

5. 2,3,4,5-Tetrahydrodipicolinate:NADP+ oxidoreductase, EC 1.3.1.26
   H(+) + NADPH + (S)-2,3-dihydrodipicolinate <=> (S)-2,3,4,5-tetrahydrodipicolinate(2-) + NADP(+)  (intracellular)
   Genes: FTN_1729

6. 2,3,4,5-Tetrahydrodipicolinate:NAD+ oxidoreductase, EC 1.3.1.26
   H(+) + NADH(2-) + (S)-2,3-dihydrodipicolinate <=> (S)-2,3,4,5-tetrahydrodipicolinate(2-) + NAD(+)  (intracellular)
   Genes: FTN_1729

7. N6-(L-1,3-Dicarboxypropyl)-L-lysine:NAD+ oxidoreductase (L-lysine-forming), EC 1.5.1.7
   H2O + L-saccharopine + NAD(+) <=> H(+) + NADH(2-) + 2-oxoglutarate + L-lysinium(1+)  (intracellular)
   Genes: FTN_0964

8. N-Succinyl-L-2,6-diaminoheptanedioate:2-oxoglutarate amino-transferase, EC 2.6.1.17
   L-2-succinylamino-6-oxoheptanedioate(3-) + L-glutamate <=> N-(3-carboxylatopropionyl)-LL-2,6-diaminopimelate(2-) + 2-oxoglutarate  (intracellular)
   Genes: MetaCyc_GC4M_815_MONOMER

9. N-Succinyl-LL-2,6-diaminoheptanedioate amidohydrolase, EC 3.5.1.18
   succinate(2-) + (2S,6S)-2,6-diaminopimelic acid dizwitterion <=> N-(3-carboxylatopropionyl)-LL-2,6-diaminopimelate(2-) + H2O  (intracellular)

10. meso-2,6-diaminoheptanedioate carboxy-lyase (L-lysine-forming), EC 4.1.1.20
   H(+) + meso-2,6-diaminopimelic acid dizwitterion <=> CO(2) + L-lysinium(1+)  (intracellular)
   Genes: FTN_1530 or FTN_1684 or FTN_1726 or MetaCyc_GC4M_1529_MONOMER or MetaCyc_GC4M_1683_MONOMER

11. Succinyl-CoA:2,3,4,5-tetrahydropyridine-2,6-dicarboxylate N-succinyltransferase, EC 2.3.1.117
   H2O + (S)-2,3,4,5-tetrahydrodipicolinate(2-) + succinyl-CoA(5-) <=> CoA + L-2-succinylamino-6-oxoheptanedioate(3-)  (intracellular)
   Genes: FTN_1727

12. R04336, EC 3.5.99.-
   H(+) + H2O + (S)-2,3,4,5-tetrahydrodipicolinate(2-) <=> (S)-2-amino-6-oxopimelate  (intracellular)

13. L-aspartate-4-semialdehyde hydro-lyase [adding pyruvate and cyclizing; (2S,4S)-4-hydroxy-2,3,4,5-tetrahydrodipicolinate-forming], EC 4.3.3.-, 4.3.3.7
   pyruvate + L-aspartate 4-semialdehyde <=> H(+) + H2O + (4S)-4-hydroxy-2,3,4,5-tetrahydro-(2S)-dipicolinate  (intracellular)
   Genes: FTN_1728 or MetaCyc_GC4M_1727_MONOMER

14. UDP-N-acetylmuramoyl-L-alanyl-D-glutamyl-meso-2,6-diaminoheptanedioate:D-alanyl-D-alanine ligase(ADP-forming), EC 6.3.2.10, 6.3.2.15
   H(+) + UDP-N-acetylmuramoyl-L-alanyl-D-glutamyl-6-carboxy-L-lysyl-D-alanyl-D-alanine + ADP + phosphate <=> UDP-N-acetylmuramoyl-L-alanyl-D-gamma-glutamyl-meso-2,6-diaminoheptanedioate(4-) + ATP + D-alanyl-D-alanine  (intracellular)
   Genes: FTN_0522 or MetaCyc_GC4M_521_MONOMER

15. UDP-N-acetylmuramoyl-L-alanyl-D-glutamate:(L)-meso-2,6-diaminoheptanedioate gamma-ligase (ADP-forming), EC 6.3.2.13
   H(+) + UDP-N-acetylmuramoyl-L-alanyl-D-gamma-glutamyl-meso-2,6-diaminoheptanedioate(4-) + ADP + phosphate <=> ATP + meso-2,6-diaminopimelic acid dizwitterion + UDP-N-acetylmuramoyl-L-alanyl-D-glutamate(4-)  (intracellular)
   Genes: FTN_0520 or MetaCyc_GC4M_519_MONOMER

16. LL-2,6-Diaminoheptanedioate 2-epimerase, EC 5.1.1.7
   (2S,6S)-2,6-diaminopimelic acid dizwitterion <=> meso-2,6-diaminopimelic acid dizwitterion  (intracellular)

17. 2-Hydroxybutane-1,2,4-tricarboxylate hydro-lyase, EC 4.2.1.114, 4.2.1.36, 4.2.1.79
   H2O + but-1-ene-1,2,4-tricarboxylate <=> (2R)-homocitrate  (intracellular)
   Genes: FTN_1623

Genes: FTN_0525, FTN_1730, MetaCyc_GC4M_1729_MONOMER, FTN_0524, MetaCyc_GC4M_523_MONOMER, MetaCyc_GC4M_524_MONOMER, FTN_0522, MetaCyc_GC4M_521_MONOMER, FTN_1728, MetaCyc_GC4M_1727_MONOMER, FTN_1729, FTN_1727, FTN_1530, FTN_1684, FTN_1726, MetaCyc_GC4M_1529_MONOMER, MetaCyc_GC4M_1683_MONOMER, FTN_0964, FTN_0520, MetaCyc_GC4M_519_MONOMER, FTN_1623, MetaCyc_GC4M_815_MONOMER